One subsystem of AGORA2 Fusobacterium nucleatum subsp animalis 7 1, a genome-scale metabolic model of Fusobacterium nucleatum subsp animalis 7 1, version 2.01: 6 reactions and 4 genes.

reaction | equation | compartment | EC | gene rule | PMID
Amylomaltase (maltotriose) | Maltose + maltotriose => D-glucose + Maltotetraose | cytosol | 2.4.1.25 | 457405.3.peg.436 | -
Amylomaltase (maltotetraose) | Maltose + Maltotetraose => D-glucose + maltopentaose | cytosol | 2.4.1.25 | 457405.3.peg.436 | -
Amylomaltase (maltopentaose) | Maltose + maltopentaose => D-glucose + Maltohexaose | cytosol | 2.4.1.25 | 457405.3.peg.436 | -
Amylomaltase (maltohexaose) | Maltose + Maltohexaose => D-glucose + maltoheptaose | cytosol | 2.4.1.25 | 457405.3.peg.436 | -
Glycogen phosphorylase | Glycogen + H+ + phosphate <=> D-Glucose 1-phosphate + glycogen(n-1) | cytosol | 2.4.1.1 | 457405.3.peg.435 | -
Glycogen synthase ADPGlc | ADP alpha-D-glucoside(2-) + glycogen(n-1) <=> ADP + Glycogen | cytosol | 2.4.1.21 | 457405.3.peg.2018 or 457405.3.peg.431 | -

Genes: 457405.3.peg.436, 457405.3.peg.435, 457405.3.peg.2018, 457405.3.peg.431

Subsystem: Starch and sucrose metabolism